A KEGG organism pathway
Organism: Picosynechococcus sp. PCC 73109 (Prokaryotes > Bacteria > Cyanobacteriota > Picosynechococcus)
Projected from a reference pathway through KEGG orthologs, so not all of it need apply to this organism.
Only part of this genome's gene assignments is listed here.

[Reactions]
- L-Selenocysteine => L-Alanine + Hydrogen selenide. L-Selenocysteine + Reduced acceptor <=> Hydrogen selenide + L-Alanine + Acceptor (R03599, EC 4.4.1.16). Catalysed by cysteine desulfurase / selenocysteine lyase: AWQ23_09225.
- Hydrogen selenide => Selenophosphoric acid. ATP + Hydrogen selenide + H2O <=> AMP + Selenophosphoric acid + Orthophosphate (R03595, EC 2.7.9.3). Catalysed by selenide, water dikinase: AWQ23_13665.
- Selenate => Adenylyl selenate. ATP + Selenate <=> Diphosphate + Adenylyl selenate (R04929, EC 2.7.7.4). Catalysed by sulfate adenylyltransferase: sat (AWQ23_06900).
- Selenohomocysteine => L-Selenomethionine. Selenohomocysteine + 5-Methyltetrahydropteroyltri-L-glutamate <=> L-Selenomethionine + Tetrahydropteroyltri-L-glutamate (R09365, EC 2.1.1.13, 2.1.1.14). Catalysed by 5-methyltetrahydrofolate--homocysteine methyltransferase: AWQ23_12295; 5-methyltetrahydropteroyltriglutamate--homocysteine methyltransferase: AWQ23_15535.
- L-Selenomethionine => Selenomethionyl-tRNA(Met). ATP + L-Selenomethionine + tRNA(Met) <=> AMP + Diphosphate + Selenomethionyl-tRNA(Met) (R04773, EC 6.1.1.10). Catalysed by methionyl-tRNA synthetase: AWQ23_13470.
- Selenite => Hydrogen selenide. Hydrogen selenide + 3 NADP+ + 3 H2O <=> Selenite + 3 NADPH + 5 H+ (R03596, EC 1.8.1.9). Catalysed by thioredoxin reductase (NADPH): AWQ23_04115.
- Methylselenic acid => Methaneselenol. 2 NADPH + 2 H+ + Methylselenic acid <=> 2 NADP+ + 2 H2O + Methaneselenol (R09372, EC 1.8.1.9). Catalysed by thioredoxin reductase (NADPH): AWQ23_04115.

This pathway is Selenocompound metabolism - Picosynechococcus sp. PCC 73109.
KEGG pathway syv00450
Class: Metabolism > Metabolism of other amino acids
